Glycolysis/Gluconeogenesis in Klebsiella pneumoniae strain iKP_HM1190
Subsystem of iYL1228 strain model iKP_HM1190, a genome-scale metabolic model of Klebsiella pneumoniae strain iKP_HM1190. It holds 22 reactions and 31 genes.

1. Enolase (ENO), EC 4.2.1.11
   D-Glycerate 2-phosphate <=> H2O + Phosphoenolpyruvate  (cytosol)
   Genes: KPHM_03317

2. Pyruvate kinase (PYK), EC 2.7.1.40
   ADP C10H12N5O10P2 + H+ + Phosphoenolpyruvate => ATP C10H12N5O13P3 + Pyruvate  (cytosol)
   Genes: KPHM_04292 or KPHM_04360 or KPHM_02784

3. Pyruvate dehydrogenase (PDH), EC 1.2.1, 1.2.1.51, 1.2.4.1
   Coenzyme A + Nicotinamide adenine dinucleotide + Pyruvate => Acetyl-CoA + CO2 + Nicotinamide adenine dinucleotide - reduced  (cytosol)
   Genes: KPHM_00454 and KPHM_00456 and KPHM_00455

4. Phosphoenolpyruvate synthase (PPS), EC 2.7.9.2
   ATP C10H12N5O13P3 + H2O + Pyruvate => AMP C10H12N5O7P + 2 H+ + Phosphoenolpyruvate + Phosphate  (cytosol)
   Genes: KPHM_02814

5. Glucose-1-phosphatase (G1PPpp), EC 3.1.3.10
   D-Glucose 1-phosphate + H2O => D-Glucose + Phosphate  (periplasm)
   Genes: KPHM_02422

6. Phosphoglycerate mutase (PGM), EC 5.4.2.1, 5.4.2.11, 5.4.2.12
   D-Glycerate 2-phosphate <=> 3-Phospho-D-glycerate  (cytosol)
   Genes: KPHM_00707 or KPHM_00569 or KPHM_01659

7. Phosphoglycerate kinase (PGK), EC 2.7.2.3
   3-Phospho-D-glycerate + ATP C10H12N5O13P3 <=> 3-Phospho-D-glyceroyl phosphate + ADP C10H12N5O10P2  (cytosol)
   Genes: KPHM_02197

8. Glyceraldehyde-3-phosphate dehydrogenase (GAPD), EC 1.2.1.12, 1.2.1.59
   Glyceraldehyde 3-phosphate + Nicotinamide adenine dinucleotide + Phosphate <=> 3-Phospho-D-glyceroyl phosphate + H+ + Nicotinamide adenine dinucleotide - reduced  (cytosol)
   Genes: KPHM_02350

9. Fructose 6-phosphate aldolase (F6PA), EC 4.1.2
   D-Fructose 6-phosphate <=> Dihydroxyacetone + Glyceraldehyde 3-phosphate  (cytosol)
   Genes: KPHM_03773

10. Fructose-bisphosphate aldolase (FBA), EC 4.1.2.13
   D-Fructose 1,6-bisphosphate <=> Dihydroxyacetone phosphate + Glyceraldehyde 3-phosphate  (cytosol)
   Genes: KPHM_02198 or KPHM_01094

11. Triose-phosphate isomerase (TPI), EC 5.3.1.1
   Dihydroxyacetone phosphate <=> Glyceraldehyde 3-phosphate  (cytosol)
   Genes: KPHM_01610

12. Fructose-bisphosphatase (FBP), EC 3.1.3.11
   D-Fructose 1,6-bisphosphate + H2O => D-Fructose 6-phosphate + Phosphate  (cytosol)
   Genes: KPHM_03148 or KPHM_01614

13. Phosphofructokinase (PFK), EC 2.7.1.11
   ATP C10H12N5O13P3 + D-Fructose 6-phosphate => ADP C10H12N5O10P2 + D-Fructose 1,6-bisphosphate + H+  (cytosol)
   Genes: KPHM_03792 or KPHM_02837

14. Glucose-6-phosphate isomerase (PGI), EC 5.3.1.9
   D-Glucose 6-phosphate <=> D-Fructose 6-phosphate  (cytosol)
   Genes: KPHM_03950

15. Glucose-6-phosphate phosphatase (G6PP), EC 3.1.3.58, 3.1.3.9
   D-Glucose 6-phosphate + H2O => D-Glucose + Phosphate  (cytosol)
   Genes: KPHM_03055

16. Hexokinase (D-glucose:ATP) (HEX1), EC 2.7.1.1, 2.7.1.2
   ATP C10H12N5O13P3 + D-Glucose => ADP C10H12N5O10P2 + D-Glucose 6-phosphate + H+  (cytosol)
   Genes: KPHM_05204

17. 1,4-alpha-glucan branching enzyme (glycogen -> bglycogen) (GLBRAN2), EC 2.4.1.18
   Glycogen C6H10O5 => Branching glycogen  (cytosol)
   Genes: KPHM_03482

18. Glycogen phosphorylase (GLCP2), EC 2.4.1.1
   Branching glycogen + Phosphate => D-Glucose 1-phosphate  (cytosol)
   Genes: KPHM_03486 or KPHM_03492

19. Glucose-1-phosphate adenylyltransferase (GLGC), EC 2.7.7.27
   ATP C10H12N5O13P3 + D-Glucose 1-phosphate + H+ => ADPglucose C16H23N5O15P2 + Diphosphate  (cytosol)
   Genes: KPHM_03484

20. Glycogen synthase (ADPGlc) (GLCS1), EC 2.4.1.21
   ADPglucose C16H23N5O15P2 => ADP C10H12N5O10P2 + Glycogen C6H10O5 + H+  (cytosol)
   Genes: KPHM_03485

21. Glycogen phosphorylase (GLCP)
   Glycogen C6H10O5 + Phosphate => D-Glucose 1-phosphate  (cytosol)
   Genes: KPHM_03492 or KPHM_03486

22. Glycogen debranching enzyme (bglycogen -> glycogen) (GLDBRAN2), EC 2.4.1.18
   Branching glycogen => Glycogen C6H10O5  (cytosol)
   Genes: KPHM_03483

Genes: KPHM_03317, KPHM_03773, KPHM_02198, KPHM_01094, KPHM_03148, KPHM_01614, KPHM_02422, KPHM_03055, KPHM_02350, KPHM_03482, KPHM_03492, KPHM_03486, KPHM_03485, KPHM_03483, KPHM_03484, KPHM_05204, KPHM_00454, KPHM_00456, KPHM_00455, KPHM_03792, KPHM_02837, KPHM_03950, KPHM_02197, KPHM_00707, KPHM_00569, KPHM_01659, KPHM_02814, KPHM_04292, KPHM_04360, KPHM_02784, KPHM_01610